# Biosynthesis of various plant secondary metabolites - Chryseobacterium sp. JV274
KEGG pathway chrj00999
Organism: Chryseobacterium sp. JV274 (Prokaryotes > Bacteria > Bacteroidota > Chryseobacterium)
Genes are placed on KEGG's reference pathway by orthology. The organism may not use every step.
Class: Metabolism > Biosynthesis of other secondary metabolites

## Reactions
  L-Methionine => S-Adenosyl-L-methionine. Orthophosphate + Diphosphate + S-Adenosyl-L-methionine <=> ATP + L-Methionine + H2O (R00177, EC 2.5.1.6). Catalysed by S-adenosylmethionine synthetase: metK (CHRYMOREF3P_2588).
  cis-beta-D-Glucosyl-2-hydroxycinnamate => cis-2-Hydroxycinnamate. cis-beta-D-Glucosyl-2-hydroxycinnamate + H2O <=> cis-2-Hydroxycinnamate + D-Glucose (R04998, EC 3.2.1.21). Catalysed by beta-glucosidase: bglX (CHRYMOREF3P_1079), CHRYMOREF3P_1311, CHRYMOREF3P_1376, bglX (CHRYMOREF3P_4929).
